Biosynthesis of amino acids - Lacticaseibacillus rhamnosus GG
KEGG pathway lrg01230
Organism: Lacticaseibacillus rhamnosus GG (Prokaryotes > Bacteria > Bacilli > Lacticaseibacillus)
Derived from the reference map by orthology, which does not show that the pathway is active here.
Class: Pathway map

[Lysine biosynthesis, acetyl-DAP pathway, aspartate => lysine (module M00525, complete in this genome)]
1. L-Aspartate => 4-Phospho-L-aspartate. ATP + L-Aspartate <=> ADP + 4-Phospho-L-aspartate (R00480, EC 2.7.2.4). Catalysed by aspartate kinase: LRHM_0113, LRHM_2073.
2. 4-Phospho-L-aspartate => L-Aspartate 4-semialdehyde. L-Aspartate 4-semialdehyde + Orthophosphate + NADP+ <=> 4-Phospho-L-aspartate + NADPH + H+ (R02291, EC 1.2.1.11). Catalysed by aspartate-semialdehyde dehydrogenase: LRHM_0115.
3. L-Aspartate 4-semialdehyde => (2S,4S)-4-Hydroxy-2,3,4,5-tetrahydrodipicolinate. L-Aspartate 4-semialdehyde + Pyruvate <=> (2S,4S)-4-Hydroxy-2,3,4,5-tetrahydrodipicolinate + H2O (R10147, EC 4.3.3.7). Catalysed by 4-hydroxy-tetrahydrodipicolinate synthase: LRHM_0109.
4. (2S,4S)-4-Hydroxy-2,3,4,5-tetrahydrodipicolinate => 2,3,4,5-Tetrahydrodipicolinate. 2,3,4,5-Tetrahydrodipicolinate + NAD+ + H2O <=> (2S,4S)-4-Hydroxy-2,3,4,5-tetrahydrodipicolinate + NADH + H+ (R04198, EC 1.17.1.8). Catalysed by 4-hydroxy-tetrahydrodipicolinate reductase: LRHM_0108. Alternatively: 2,3,4,5-Tetrahydrodipicolinate + NADP+ + H2O <=> (2S,4S)-4-Hydroxy-2,3,4,5-tetrahydrodipicolinate + NADPH + H+ (R04199, EC 1.17.1.8). Catalysed by 4-hydroxy-tetrahydrodipicolinate reductase: LRHM_0108.
5. 2,3,4,5-Tetrahydrodipicolinate => N-Acetyl-L-2-amino-6-oxopimelate. 2,3,4,5-Tetrahydrodipicolinate + Acetyl-CoA + H2O <=> N-Acetyl-L-2-amino-6-oxopimelate + CoA (R04364, EC 2.3.1.89). Catalysed by tetrahydrodipicolinate N-acetyltransferase: LRHM_0111.
6. N-Acetyl-L-2-amino-6-oxopimelate => N6-Acetyl-LL-2,6-diaminoheptanedioate. N6-Acetyl-LL-2,6-diaminoheptanedioate + 2-Oxoglutarate <=> N-Acetyl-L-2-amino-6-oxopimelate + L-Glutamate (R04467, EC 2.6.1.-). Catalysed by aminotransferase: LRHM_0795, LRHM_2081.
7. N6-Acetyl-LL-2,6-diaminoheptanedioate => LL-2,6-Diaminoheptanedioate. N6-Acetyl-LL-2,6-diaminoheptanedioate + H2O <=> Acetate + LL-2,6-Diaminoheptanedioate (R02733, EC 3.5.1.47). Catalysed by N-acetyldiaminopimelate deacetylase: LRHM_0110.
8. LL-2,6-Diaminoheptanedioate <=> meso-2,6-Diaminoheptanedioate (R02735, EC 5.1.1.7). Catalysed by diaminopimelate epimerase: LRHM_0114.
9. meso-2,6-Diaminoheptanedioate => L-Lysine. meso-2,6-Diaminoheptanedioate <=> L-Lysine + CO2 (R00451, EC 4.1.1.20). Catalysed by diaminopimelate decarboxylase: LRHM_0112.

[Histidine biosynthesis, PRPP => histidine (module M00026, complete in this genome)]
1. 5-Phospho-alpha-D-ribose 1-diphosphate => 1-(5-Phospho-D-ribosyl)-ATP. 1-(5-Phospho-D-ribosyl)-ATP + Diphosphate <=> ATP + 5-Phospho-alpha-D-ribose 1-diphosphate (R01071, EC 2.4.2.17). Catalysed by ATP phosphoribosyltransferase: LRHM_1387; ATP phosphoribosyltransferase regulatory subunit: LRHM_1388.
2. 1-(5-Phospho-D-ribosyl)-ATP => Phosphoribosyl-AMP. 1-(5-Phospho-D-ribosyl)-ATP + H2O <=> Phosphoribosyl-AMP + Diphosphate (R04035, EC 3.6.1.31). Catalysed by phosphoribosyl-ATP pyrophosphohydrolase: LRHM_1380.
3. Phosphoribosyl-AMP => 5-(5-Phospho-D-ribosylaminoformimino)-1-(5-phosphoribosyl)-imidazole-4-carboxamide. Phosphoribosyl-AMP + H2O <=> 5-(5-Phospho-D-ribosylaminoformimino)-1-(5-phosphoribosyl)-imidazole-4-carboxamide (R04037, EC 3.5.4.19). Catalysed by phosphoribosyl-AMP cyclohydrolase: LRHM_1381.
4. 5-(5-Phospho-D-ribosylaminoformimino)-1-(5-phosphoribosyl)-imidazole-4-carboxamide <=> N-(5'-Phospho-D-1'-ribulosylformimino)-5-amino-1-(5''-phospho-D-ribosyl)-4-imidazolecarboxamide (R04640, EC 5.3.1.16). Catalysed by phosphoribosylformimino-5-aminoimidazole carboxamide ribotide isomerase: LRHM_1383.
5. N-(5'-Phospho-D-1'-ribulosylformimino)-5-amino-1-(5''-phospho-D-ribosyl)-4-imidazolecarboxamide => D-erythro-1-(Imidazol-4-yl)glycerol 3-phosphate. N-(5'-Phospho-D-1'-ribulosylformimino)-5-amino-1-(5''-phospho-D-ribosyl)-4-imidazolecarboxamide + L-Glutamine <=> D-erythro-1-(Imidazol-4-yl)glycerol 3-phosphate + 1-(5'-Phosphoribosyl)-5-amino-4-imidazolecarboxamide + L-Glutamate (R04558, EC 4.3.2.10). Catalysed by imidazole glycerol-phosphate synthase subunit HisF: LRHM_1382; imidazole glycerol-phosphate synthase subunit HisH: LRHM_1384.
6. D-erythro-1-(Imidazol-4-yl)glycerol 3-phosphate => 3-(Imidazol-4-yl)-2-oxopropyl phosphate. D-erythro-1-(Imidazol-4-yl)glycerol 3-phosphate <=> 3-(Imidazol-4-yl)-2-oxopropyl phosphate + H2O (R03457, EC 4.2.1.19). Catalysed by imidazoleglycerol-phosphate dehydratase: LRHM_1385.
7. 3-(Imidazol-4-yl)-2-oxopropyl phosphate => L-Histidinol phosphate. L-Histidinol phosphate + 2-Oxoglutarate <=> 3-(Imidazol-4-yl)-2-oxopropyl phosphate + L-Glutamate (R03243, EC 2.6.1.9). Catalysed by histidinol-phosphate aminotransferase: LRHM_1379, LRHM_1389.
8. L-Histidinol phosphate => L-Histidinol. L-Histidinol phosphate + H2O <=> L-Histidinol + Orthophosphate (R03013, EC 3.1.3.15). Catalysed by histidinol-phosphatase (PHP family): LRHM_1169.
9. L-Histidinol => L-Histidinal. L-Histidinol + NAD+ <=> L-Histidinal + NADH + H+ (R03012, EC 1.1.1.23). Catalysed by histidinol dehydrogenase: LRHM_1386.
10. L-Histidinal => L-Histidine. L-Histidinal + H2O + NAD+ <=> L-Histidine + NADH + H+ (R01163, EC 1.1.1.23). Catalysed by histidinol dehydrogenase: LRHM_1386.

[Glycolysis, core module involving three-carbon compounds (module M00002, complete in this genome)]
1. Glycerone phosphate <=> D-Glyceraldehyde 3-phosphate. D-Glyceraldehyde 3-phosphate <=> Glycerone phosphate (R01015, EC 5.3.1.1). Catalysed by triosephosphate isomerase (TIM): LRHM_0892.
2. D-Glyceraldehyde 3-phosphate <=> 3-Phospho-D-glyceroyl phosphate. D-Glyceraldehyde 3-phosphate + Orthophosphate + NAD+ <=> 3-Phospho-D-glyceroyl phosphate + NADH + H+ (R01061, EC 1.2.1.12). Catalysed by glyceraldehyde 3-phosphate dehydrogenase (phosphorylating): LRHM_0890.
3. 3-Phospho-D-glyceroyl phosphate <=> 3-Phospho-D-glycerate. ATP + 3-Phospho-D-glycerate <=> ADP + 3-Phospho-D-glyceroyl phosphate (R01512, EC 2.7.2.3). Catalysed by phosphoglycerate kinase: LRHM_0891.
4. 3-Phospho-D-glycerate <=> 2-Phospho-D-glycerate. 2-Phospho-D-glycerate <=> 3-Phospho-D-glycerate (R01518, EC 5.4.2.11). Catalysed by 2,3-bisphosphoglycerate-dependent phosphoglycerate mutase: LRHM_2055, LRHM_2263.
5. 2-Phospho-D-glycerate <=> Phosphoenolpyruvate. 2-Phospho-D-glycerate <=> Phosphoenolpyruvate + H2O (R00658, EC 4.2.1.11). Catalysed by enolase 1/2/3: LRHM_0893.
6. Phosphoenolpyruvate => Pyruvate. ATP + Pyruvate <=> ADP + Phosphoenolpyruvate (R00200, EC 2.7.1.40). Catalysed by pyruvate kinase: LRHM_1319.

[Threonine biosynthesis, aspartate => homoserine => threonine (module M00018, complete in this genome)]
1. L-Aspartate => 4-Phospho-L-aspartate. Reaction R00480 (LRHM_0113, LRHM_2073), as in step 1 of module M00525.
2. 4-Phospho-L-aspartate => L-Aspartate 4-semialdehyde. Reaction R02291 (LRHM_0115), as in step 2 of module M00525.
3. L-Aspartate 4-semialdehyde => L-Homoserine. L-Homoserine + NAD+ <=> L-Aspartate 4-semialdehyde + NADH + H+ (R01773, EC 1.1.1.3). Catalysed by homoserine dehydrogenase: LRHM_2072. Alternatively: L-Homoserine + NADP+ <=> L-Aspartate 4-semialdehyde + NADPH + H+ (R01775, EC 1.1.1.3). Catalysed by homoserine dehydrogenase: LRHM_2072.
4. L-Homoserine => O-Phospho-L-homoserine. ATP + L-Homoserine <=> ADP + O-Phospho-L-homoserine (R01771, EC 2.7.1.39). Catalysed by homoserine kinase: LRHM_2070.
5. O-Phospho-L-homoserine => L-Threonine. O-Phospho-L-homoserine + H2O <=> L-Threonine + Orthophosphate (R01466, EC 4.2.3.1). Catalysed by threonine synthase: LRHM_2071.

[Pentose phosphate pathway, non-oxidative phase, fructose-6P => ribose-5P (module M00007, complete in this genome)]
1. D-Fructose 6-phosphate + D-Glyceraldehyde 3-phosphate <=> D-Erythrose 4-phosphate + D-Xylulose 5-phosphate (R01067, EC 2.2.1.1). Catalysed by transketolase: LRHM_0391, LRHM_0392.
2. D-Erythrose 4-phosphate + D-Fructose 6-phosphate <=> Sedoheptulose 7-phosphate + D-Glyceraldehyde 3-phosphate. Sedoheptulose 7-phosphate + D-Glyceraldehyde 3-phosphate <=> D-Erythrose 4-phosphate + D-Fructose 6-phosphate (R08575, EC 2.2.1.2). Catalysed by transaldolase: LRHM_0384, LRHM_0404.
3. Sedoheptulose 7-phosphate + D-Glyceraldehyde 3-phosphate <=> D-Ribose 5-phosphate + D-Xylulose 5-phosphate (R01641, EC 2.2.1.1). Catalysed by transketolase: LRHM_0391, LRHM_0392.
4. D-Xylulose 5-phosphate <=> D-Ribulose 5-phosphate. D-Ribulose 5-phosphate <=> D-Xylulose 5-phosphate (R01529, EC 5.1.3.1). Catalysed by ribulose-phosphate 3-epimerase: LRHM_1601.
5. D-Ribulose 5-phosphate <=> D-Ribose 5-phosphate. D-Ribose 5-phosphate <=> D-Ribulose 5-phosphate (R01056, EC 5.3.1.6). Catalysed by ribose 5-phosphate isomerase A: LRHM_2592.

[Proline biosynthesis, glutamate => proline (module M00015, complete in this genome)]
1. L-Glutamate => L-Glutamyl 5-phosphate. ATP + L-Glutamate <=> ADP + L-Glutamyl 5-phosphate (R00239, EC 2.7.2.11). Catalysed by glutamate 5-kinase: LRHM_2275.
2. L-Glutamyl 5-phosphate => L-Glutamate 5-semialdehyde. L-Glutamate 5-semialdehyde + Orthophosphate + NADP+ <=> L-Glutamyl 5-phosphate + NADPH + H+ (R03313, EC 1.2.1.41). Catalysed by glutamate-5-semialdehyde dehydrogenase: LRHM_2274.
3. L-Glutamate 5-semialdehyde => (S)-1-Pyrroline-5-carboxylate. L-Glutamate 5-semialdehyde <=> (S)-1-Pyrroline-5-carboxylate + H2O (R03314). Non-enzymatic.
4. (S)-1-Pyrroline-5-carboxylate => L-Proline. L-Proline + NADP+ <=> (S)-1-Pyrroline-5-carboxylate + NADPH + H+ (R01251, EC 1.5.1.2). Catalysed by pyrroline-5-carboxylate reductase: LRHM_1795.

[Cysteine biosynthesis, serine => cysteine (module M00021, complete in this genome)]
1. L-Serine => O-Acetyl-L-serine. L-Serine + Acetyl-CoA <=> O-Acetyl-L-serine + CoA (R00586, EC 2.3.1.30). Catalysed by serine O-acetyltransferase: LRHM_0546.
2. O-Acetyl-L-serine + Hydrogen sulfide => L-Cysteine. O-Acetyl-L-serine + Hydrogen sulfide <=> L-Cysteine + Acetate (R00897, EC 2.5.1.47). Catalysed by cysteine synthase: LRHM_0547.

[Methionine biosynthesis, aspartate => homoserine => methionine (module M00017, partly present)]
1. L-Aspartate => 4-Phospho-L-aspartate. Reaction R00480 (LRHM_0113, LRHM_2073), as in step 1 of module M00525.
2. 4-Phospho-L-aspartate => L-Aspartate 4-semialdehyde. Reaction R02291 (LRHM_0115), as in step 2 of module M00525.
3. L-Aspartate 4-semialdehyde => L-Homoserine. Reaction R01773 (LRHM_2072), as in step 3 of module M00018. Alternatively: Reaction R01775 (LRHM_2072), as in step 3 of module M00018.
4. L-Homoserine => O-Succinyl-L-homoserine. Reaction R01777. No gene is listed for this step.
5. O-Succinyl-L-homoserine => L-Cystathionine. Reaction R03260. No gene is listed for this step.
6. From the product of step 3: L-Homoserine => O-Phospho-L-homoserine. Reaction R01771 (LRHM_2070), as in step 4 of module M00018.
7. O-Phospho-L-homoserine => L-Cystathionine. Reaction R13363. No gene is listed for this step.
8. L-Cystathionine => L-Homocysteine. L-Cystathionine + H2O <=> L-Homocysteine + Ammonia + Pyruvate (R01286, EC 4.4.1.13). Catalysed by cysteine-S-conjugate beta-lyase: LRHM_0550; cysteine-S-conjugate beta-lyase: LRHM_0338, LRHM_0815.
9. L-Homocysteine => L-Methionine. 5-Methyltetrahydropteroyltri-L-glutamate + L-Homocysteine <=> Tetrahydropteroyltri-L-glutamate + L-Methionine (R04405, EC 2.1.1.14). Catalysed by 5-methyltetrahydropteroyltriglutamate--homocysteine methyltransferase: LRHM_0574.

[Tryptophan biosynthesis, chorismate => tryptophan (module M00023, partly present)]
1. Chorismate => Anthranilate. Reaction R00985 or R00986. No gene is listed for this step.
2. Anthranilate => N-(5-Phospho-D-ribosyl)anthranilate. N-(5-Phospho-D-ribosyl)anthranilate + Diphosphate <=> Anthranilate + 5-Phospho-alpha-D-ribose 1-diphosphate (R01073, EC 2.4.2.18). Catalysed by anthranilate phosphoribosyltransferase: LRHM_0102.
3. N-(5-Phospho-D-ribosyl)anthranilate <=> 1-(2-Carboxyphenylamino)-1-deoxy-D-ribulose 5-phosphate (R03509, EC 5.3.1.24). Catalysed by phosphoribosylanthranilate isomerase: LRHM_0100.
4. 1-(2-Carboxyphenylamino)-1-deoxy-D-ribulose 5-phosphate => Indoleglycerol phosphate. 1-(2-Carboxyphenylamino)-1-deoxy-D-ribulose 5-phosphate <=> Indoleglycerol phosphate + CO2 + H2O (R03508, EC 4.1.1.48). Catalysed by indole-3-glycerol phosphate synthase: LRHM_0101.
5. Indoleglycerol phosphate => L-Tryptophan. L-Serine + Indoleglycerol phosphate <=> L-Tryptophan + D-Glyceraldehyde 3-phosphate + H2O (R02722, EC 4.2.1.20). Catalysed by tryptophan synthase alpha chain: LRHM_0098; tryptophan synthase beta chain: LRHM_0099.

[Cysteine biosynthesis, methionine => cysteine (module M00609, partly present)]
1. L-Methionine => S-Adenosyl-L-methionine. Orthophosphate + Diphosphate + S-Adenosyl-L-methionine <=> ATP + L-Methionine + H2O (R00177, EC 2.5.1.6). Catalysed by S-adenosylmethionine synthetase: LRHM_0800.
2. S-Adenosyl-L-methionine => S-Adenosyl-L-homocysteine. Reaction R10404. No gene is listed for this step.
3. S-Adenosyl-L-homocysteine => S-Ribosyl-L-homocysteine. S-Adenosyl-L-homocysteine + H2O <=> S-Ribosyl-L-homocysteine + Adenine (R00194, EC 3.2.2.9). Catalysed by adenosylhomocysteine nucleosidase: LRHM_1246.
4. S-Ribosyl-L-homocysteine => L-Homocysteine. S-Ribosyl-L-homocysteine <=> (S)-4,5-Dihydroxypentane-2,3-dione + L-Homocysteine (R01291, EC 4.4.1.21). Catalysed by S-ribosylhomocysteine lyase: LRHM_0728.
5. L-Homocysteine => L-Cystathionine. Reaction R10305. No gene is listed for this step.
6. L-Cystathionine => L-Cysteine. Reaction R01001. No gene is listed for this step.

[Formaldehyde assimilation, ribulose monophosphate pathway (module M00345, partly present)]
1. D-Ribulose 5-phosphate + Formaldehyde <=> D-arabino-Hex-3-ulose 6-phosphate. Reaction R05338. No gene is listed for this step.
2. D-arabino-Hex-3-ulose 6-phosphate <=> D-Fructose 6-phosphate. Reaction R05339. No gene is listed for this step.
3. D-Fructose 6-phosphate <=> D-Fructose 1,6-bisphosphate. ATP + D-Fructose 6-phosphate <=> ADP + D-Fructose 1,6-bisphosphate (R00756, EC 2.7.1.11). Catalysed by 6-phosphofructokinase 1: LRHM_1318.
4. D-Fructose 1,6-bisphosphate <=> D-Glyceraldehyde 3-phosphate. D-Fructose 1,6-bisphosphate <=> Glycerone phosphate + D-Glyceraldehyde 3-phosphate (R01068, EC 4.1.2.13). Catalysed by fructose-bisphosphate aldolase, class II: LRHM_0193, LRHM_0399, LRHM_0400, LRHM_0507, LRHM_2645, LRHM_2650.

[Arginine biosynthesis, ornithine => arginine (module M00844, partly present)]
1. Carbamoyl phosphate + L-Ornithine => L-Citrulline. Reaction R01398. No gene is listed for this step.
2. L-Citrulline + L-Aspartate => N-(L-Arginino)succinate. ATP + L-Citrulline + L-Aspartate <=> AMP + Diphosphate + N-(L-Arginino)succinate (R01954, EC 6.3.4.5). Catalysed by argininosuccinate synthase: LRHM_2710.
3. N-(L-Arginino)succinate => L-Arginine + Fumarate. N-(L-Arginino)succinate <=> Fumarate + L-Arginine (R01086, EC 4.3.2.1). Catalysed by argininosuccinate lyase: LRHM_2711.

[Further reactions]
* Pyruvate => (S)-2-Acetolactate. (S)-2-Acetolactate + CO2 <=> 2 Pyruvate (R00226, EC 2.2.1.6). Catalysed by acetolactate synthase I/II/III large subunit: LRHM_1822.
* 3-Methyl-2-oxobutanoic acid <=> L-Valine. L-Valine + 2-Oxoglutarate <=> 3-Methyl-2-oxobutanoic acid + L-Glutamate (R01214, EC 2.6.1.42). Catalysed by branched-chain amino acid aminotransferase: LRHM_1950.
* 2-Oxobutanoate => (S)-2-Aceto-2-hydroxybutanoate. Pyruvate + 2-Oxobutanoate <=> (S)-2-Aceto-2-hydroxybutanoate + CO2 (R08648, EC 2.2.1.6). Catalysed by acetolactate synthase I/II/III large subunit: LRHM_1822.
* (S)-3-Methyl-2-oxopentanoic acid <=> L-Isoleucine. L-Isoleucine + 2-Oxoglutarate <=> (S)-3-Methyl-2-oxopentanoic acid + L-Glutamate (R02199, EC 2.6.1.42). Catalysed by branched-chain amino acid aminotransferase: LRHM_1950.
* N-Succinyl-LL-2,6-diaminoheptanedioate => LL-2,6-Diaminoheptanedioate. N-Succinyl-LL-2,6-diaminoheptanedioate + H2O <=> Succinate + LL-2,6-Diaminoheptanedioate (R02734, EC 3.5.1.18). Catalysed by succinyl-diaminopimelate desuccinylase: LRHM_1140, LRHM_1778.
* Chorismate <=> Prephenate (R01715, EC 5.4.99.5). Catalysed by chorismate mutase: LRHM_0964.
* Phenylpyruvate => L-Phenylalanine. L-Phenylalanine + 2-Oxoglutarate <=> Phenylpyruvate + L-Glutamate (R00694, EC 2.6.1.9). Catalysed by histidinol-phosphate aminotransferase: LRHM_1379, LRHM_1389.
* 3-(4-Hydroxyphenyl)pyruvate => L-Tyrosine. L-Tyrosine + 2-Oxoglutarate <=> 3-(4-Hydroxyphenyl)pyruvate + L-Glutamate (R00734, EC 2.6.1.9). Catalysed by histidinol-phosphate aminotransferase: LRHM_1379, LRHM_1389.
* D-Ribose 5-phosphate => 5-Phospho-alpha-D-ribose 1-diphosphate. ATP + D-Ribose 5-phosphate <=> AMP + 5-Phospho-alpha-D-ribose 1-diphosphate (R01049, EC 2.7.6.1). Catalysed by ribose-phosphate pyrophosphokinase: LRHM_2458, LRHM_2798.
* Pyruvate => Oxaloacetate. ATP + Pyruvate + HCO3- <=> ADP + Orthophosphate + Oxaloacetate (R00344, EC 6.4.1.1). Catalysed by pyruvate carboxylase: LRHM_1275.
* L-Aspartate => L-Asparagine. ATP + L-Aspartate + L-Glutamine + H2O <=> AMP + Diphosphate + L-Asparagine + L-Glutamate (R00578, EC 6.3.5.4). Catalysed by asparagine synthase (glutamine-hydrolysing): LRHM_2092.
* L-Glutamate => L-Glutamine. ATP + L-Glutamate + Ammonia <=> ADP + Orthophosphate + L-Glutamine (R00253, EC 6.3.1.2). Catalysed by glutamine synthetase: LRHM_0518, LRHM_1632.
* L-Glutamine => L-Glutamate. 2 L-Glutamate + NADP+ <=> L-Glutamine + 2-Oxoglutarate + NADPH + H+ (R00114, EC 1.4.1.13). Catalysed by glutamate synthase (NADPH) large chain: LRHM_2429; glutamate synthase (NADPH) small chain: LRHM_2428.
* Glycine <=> L-Serine. 5,10-Methylenetetrahydrofolate + Glycine + H2O <=> Tetrahydrofolate + L-Serine (R00945, EC 2.1.2.1). Catalysed by glycine hydroxymethyltransferase: LRHM_1122.
* L-Serine => Pyruvate. L-Serine <=> Pyruvate + Ammonia (R00220, EC 4.3.1.17). Catalysed by L-serine dehydratase: LRHM_1162, LRHM_1163.
* (S)-1-Pyrroline-5-carboxylate => L-Proline. L-Proline + NAD+ <=> (S)-1-Pyrroline-5-carboxylate + NADH + H+ (R01248, EC 1.5.1.2). Catalysed by pyrroline-5-carboxylate reductase: LRHM_1795.
* O-Phospho-L-serine => L-Cysteine. O-Phospho-L-serine + Hydrogen sulfide <=> L-Cysteine + Orthophosphate (R07274, EC 2.5.1.47). Catalysed by cysteine synthase: LRHM_0547.
* L-Histidinol => L-Histidine. L-Histidinol + 2 NAD+ + H2O <=> L-Histidine + 2 NADH + 2 H+ (R01158, EC 1.1.1.23). Catalysed by histidinol dehydrogenase: LRHM_1386.
* L-Leucine <=> 4-Methyl-2-oxopentanoate. L-Leucine + 2-Oxoglutarate <=> 4-Methyl-2-oxopentanoate + L-Glutamate (R01090, EC 2.6.1.42). Catalysed by branched-chain amino acid aminotransferase: LRHM_1950.

[Modules complete in this genome]
* Cysteine biosynthesis, serine => cysteine (M00021)
* Histidine biosynthesis, PRPP => histidine (M00026)
* Glycolysis, core module involving three-carbon compounds (M00002)
* PRPP biosynthesis, ribose-5P => PRPP (M00005)
* Lysine biosynthesis, acetyl-DAP pathway, aspartate => lysine (M00525)
* Pentose phosphate pathway, non-oxidative phase, fructose-6P => ribose-5P (M00007)
* Proline biosynthesis, glutamate => proline (M00015)
* Threonine biosynthesis, aspartate => homoserine => threonine (M00018)
